Model Exported from COBRA Toolbox (emilpaulitz/PCM), a genome-scale metabolic model of an organism or community that the file does not name: subsystems with one or two reactions (part 1 of 2)

MetaCyc:L-glutamate biosynthesis V
- alpha-Ketoglutarate, 2-Oxoglutarate + Glutamine + 2 H+, proton + 2 Reduced ferredoxin → 2 Glutamate + 2 Oxidized ferredoxin in the chloroplast. L-glutamate:ferredoxin oxidoreductase (transaminating) (EC 1.4.7.1), encoded by ATJea_2G40170 or ATJea_5G13080 or ATJea_5G52320.

MetaCyc:ammonia assimilation cycle II
- alpha-Ketoglutarate, 2-Oxoglutarate + Glutamine + 2 H+, proton + 2 Reduced ferredoxin → 2 Glutamate + 2 Oxidized ferredoxin in the chloroplast. L-glutamate:ferredoxin oxidoreductase (transaminating) (EC 1.4.7.1), encoded by ATJea_2G40170 or ATJea_5G13080 or ATJea_5G52320.
- Adenosine 5-triphosphate + Ammonia + Glutamate → Adenosine 5-diphosphate + Orthophosphate + Glutamine + H+, proton in the chloroplast. Gln synthetase (EC 6.3.1.2), encoded by ATJea_5G35950.

MetaCyc:glutamate-glutamine shuttle
- alpha-Ketoglutarate, 2-Oxoglutarate + Glutamine + 2 H+, proton + 2 Reduced ferredoxin → 2 Glutamate + 2 Oxidized ferredoxin in the chloroplast. L-glutamate:ferredoxin oxidoreductase (transaminating) (EC 1.4.7.1), encoded by ATJea_2G40170 or ATJea_5G13080 or ATJea_5G52320.
- Adenosine 5-triphosphate + Ammonia + Glutamate → Adenosine 5-diphosphate + Orthophosphate + Glutamine + H+, proton in the chloroplast. Gln synthetase (EC 6.3.1.2), encoded by ATJea_5G35950.

MetaCyc:L-glutamate biosynthesis IV
- Nicotinamide adenine dinucleotide - reduced + alpha-Ketoglutarate, 2-Oxoglutarate + Glutamine + H+, proton → Nicotinamide adenine dinucleotide + 2 Glutamate in the chloroplast. L-glutamate:NAD+ oxidoreductase (transaminating) (EC 1.4.1.14), encoded by ATJea_5G52320.

MetaCyc:ammonia assimilation cycle I
- Nicotinamide adenine dinucleotide - reduced + alpha-Ketoglutarate, 2-Oxoglutarate + Glutamine + H+, proton → Nicotinamide adenine dinucleotide + 2 Glutamate in the chloroplast. L-glutamate:NAD+ oxidoreductase (transaminating) (EC 1.4.1.14), encoded by ATJea_5G52320.
- Adenosine 5-triphosphate + Ammonia + Glutamate → Adenosine 5-diphosphate + Orthophosphate + Glutamine + H+, proton in the chloroplast. Gln synthetase (EC 6.3.1.2), encoded by ATJea_5G35950.

MetaCyc:glutathione-peroxide redox reactions
- Nicotinamide adenine dinucleotide phosphate - reduced + H+, proton + Glutathione disulfide → Nicotinamide adenine dinucleotide phosphate + 2 Glutathione in the chloroplast. glutathione:NADP+ oxidoreductase (EC 1.8.1.7), encoded by ATJea_3G50090.
- Hydrogen peroxide + 2 Glutathione → 2 H2O, water + Glutathione disulfide in the chloroplast. glutathione:hydrogen-peroxide oxidoreductase (EC 1.11.1.9), encoded by At4g31870. Imported from aragem model, gpr from Uniprot

MetaCyc:UTP and CTP de novo biosynthesis
- Adenosine 5-triphosphate + Uridine 5-phosphate ⇌ Adenosine 5-diphosphate + Uridine diphosphate in the chloroplast. ATP:UMP phosphotransferase (EC 2.7.4.14, 2.7.4.22), encoded by At3g18680.
- Adenosine 5-triphosphate + Uridine diphosphate → Adenosine 5-diphosphate + Uridine triphosphate in the chloroplast. ATP:UDP phosphotransferase (EC 2.7.4.6), encoded by ATJea_5G62020.

MetaCyc:glycine degradation
- Serine → Ammonia + Pyruvate in the chloroplast. L-serine ammonia-lyase (EC 4.3.1.19, 4.3.1.17), encoded by ATJea_3G18870.

MetaCyc:L-glutamine degradation I
- H2O, water + Glutamine → Ammonia + Glutamate in the chloroplast. L-glutamine amidohydrolase (EC 1.4.7.1, 2.6.1.85, 6.3.4.2, 6.3.5.5), encoded by ATJea_2G28100 or ATJea_2G40170 or ATJea_5G13080 or ATJea_5G52320.

MetaCyc:superoxide radicals degradation
- 2 H+, proton + 2 Superoxide ⇌ O2, oxygen + Hydrogen peroxide in the chloroplast. superoxide:superoxide oxidoreductase (EC 1.15.1.1), encoded by ATJea_2G27420.
- 2 Hydrogen peroxide → 2 H2O, water + O2, oxygen in the chloroplast. hydrogen-peroxide:hydrogen-peroxide oxidoreductase (EC 1.11.1.21, 1.11.1.6), no gene assigned. Imported from aragem model, gpr from Uniprot

MetaCyc:malate-oxaloacetate shuttle I
- Nicotinamide adenine dinucleotide + Malate ⇌ Nicotinamide adenine dinucleotide - reduced + Oxaloacetate + H+, proton in the chloroplast. (S)-malate:NAD+ oxidoreductase (EC 1.1.1.37), encoded by ATJea_3G43270.

MetaCyc:malate-oxaloacetate shuttle II
- Nicotinamide adenine dinucleotide + Malate ⇌ Nicotinamide adenine dinucleotide - reduced + Oxaloacetate + H+, proton in the chloroplast. (S)-malate:NAD+ oxidoreductase (EC 1.1.1.37), encoded by ATJea_3G43270.
- Nicotinamide adenine dinucleotide phosphate + Malate ⇌ Nicotinamide adenine dinucleotide phosphate - reduced + Oxaloacetate + H+, proton in the chloroplast. (S)-malate:NADP+ oxidoreductase (EC 1.1.1.82), encoded by ATJea_5G57070.

MetaCyc:L-aspartate biosynthesis
- alpha-Ketoglutarate, 2-Oxoglutarate + Aspartate ⇌ Glutamate + Oxaloacetate in the chloroplast. L-Aspartate:2-oxoglutarate aminotransferase (EC 2.6.1.1), encoded by ATJea_2G21950 or ATJea_4G38860.

MetaCyc:L-aspartate degradation I
- alpha-Ketoglutarate, 2-Oxoglutarate + Aspartate ⇌ Glutamate + Oxaloacetate in the chloroplast. L-Aspartate:2-oxoglutarate aminotransferase (EC 2.6.1.1), encoded by ATJea_2G21950 or ATJea_4G38860.

MetaCyc:L-homoserine biosynthesis
- Adenosine 5-triphosphate + Aspartate → Adenosine 5-diphosphate + Aspartyl-4-phosphate in the chloroplast. ATP:L-aspartate 4-phosphotransferase (EC 2.7.2.4), encoded by ATJea_1G37890 or ATJea_3G11080 or ATJea_4G26750 or ATJea_5G21200.
- Nicotinamide adenine dinucleotide phosphate + Orthophosphate + Aspartate 4-semialdehyde ⇌ Nicotinamide adenine dinucleotide phosphate - reduced + H+, proton + Aspartyl-4-phosphate in the chloroplast. L-Aspartate-4-semialdehyde:NADP+ oxidoreductase (phosphorylating) (EC 1.2.1.11), no gene assigned.

MetaCyc:CMP phosphorylation
- Adenosine 5-triphosphate + Cytidine 5-monophosphate ⇌ Adenosine 5-diphosphate + CDP in the chloroplast. ATP:CMP phosphotransferase (EC 2.7.4.14, 2.7.4.25), no gene assigned. Imported from aragem model, gpr from Uniprot
- Adenosine 5-triphosphate + CDP → Adenosine 5-diphosphate + Cytidine triphosphate in the chloroplast. ATP:CDP phosphotransferase (EC 2.7.4.6), encoded by ATJea_5G62020.

MetaCyc:L-phenylalanine degradation III
- alpha-Ketoglutarate, 2-Oxoglutarate + Phenylalanine ⇌ Glutamate + Phenylpyruvate in the chloroplast. L-Phenylalanine:2-oxoglutarate aminotransferase (EC 2.6.1.1, 2.6.1.9), encoded by ATJea_2G21950 or ATJea_4G38860.

MetaCyc:pentose phosphate pathway (oxidative branch) I
- Nicotinamide adenine dinucleotide phosphate + D-Glucose 6-phosphate → Nicotinamide adenine dinucleotide phosphate - reduced + 3 H+, proton + Glucono-delta-lactone-6-phosphate in the chloroplast. D-glucose-6-phosphate:NADP+ 1-oxidoreductase (EC 1.1.1.49), encoded by ATJea_1G18220 or ATJea_1G32500 or ATJea_5G21030 or ATJea_5G36120.
- H2O, water + Glucono-delta-lactone-6-phosphate → H+, proton + 6-Phospho-D-gluconate in the chloroplast. 6-Phosphogluconolactonase (EC 3.1.1.31), encoded by ATJea_5G31220.

MetaCyc:glycerol-3-phosphate shuttle
- Nicotinamide adenine dinucleotide - reduced + H+, proton + glycerone phosphate → Nicotinamide adenine dinucleotide + sn-Glycerol 3-phosphate in the chloroplast. sn-Glycerol-3-phosphate:NAD+ 2-oxidoreductase (EC 1.1.1.8), no gene assigned.

MetaCyc:glutathione biosynthesis
- Adenosine 5-triphosphate + Glutamate + Cysteine → Adenosine 5-diphosphate + Orthophosphate + gamma-L-Glutamyl-L-cysteine in the chloroplast. L-glutamate:L-cysteine gamma-ligase (ADP-forming) (EC 6.3.2.2), encoded by ATJea_4G29950.
- Adenosine 5-triphosphate + Glycine + gamma-L-Glutamyl-L-cysteine → Adenosine 5-diphosphate + Orthophosphate + Glutathione + 2 H+, proton in the chloroplast. gamma-L-glutamyl-L-cysteine:glycine ligase (ADP-forming) (EC 6.3.2.3), encoded by At5g27380. Imported from aragem model, gpr from Uniprot

MetaCyc:L-cysteine biosynthesis I
- Hydrosulfide + O-Acetyl-L-serine → Acetate + Cysteine in the chloroplast. O3-acetyl-L-serine:hydrogen-sulfide 2-amino-2-carboxyethyltransferase; (EC 2.5.1.47), encoded by ATJea_2G42750.

MetaCyc:L-leucine degradation I
- alpha-Ketoglutarate, 2-Oxoglutarate + L-Leucine ⇌ Glutamate + 4-Methyl-2-oxopentanoate in the chloroplast. L-Leucine:2-oxoglutarate aminotransferase (EC 2.6.1.42), encoded by ATJea_3G45270.

MetaCyc:mevalonate pathway I (eukaryotes and bacteria)
- [PR0101] Isopentenyl_diphosphate ⇌ Dimethylallyl_diphosphate in the chloroplast. isopentenyl-diphosphate Delta3-Delta2-isomerase (EC 5.3.3.2), encoded by ATJea_3G11860 or ATJea_5G24210.

MetaCyc:adenosine deoxyribonucleotides de novo biosynthesis I
- Adenosine 5-triphosphate + dADP → Adenosine 5-diphosphate + dATP in the chloroplast. ATP:dADP phosphotransferase (EC 2.7.4.6), encoded by ATJea_5G62020.

MetaCyc:purine deoxyribonucleosides salvage
- Adenosine 5-triphosphate + dADP → Adenosine 5-diphosphate + dATP in the chloroplast. ATP:dADP phosphotransferase (EC 2.7.4.6), encoded by ATJea_5G62020.
- Adenosine 5-triphosphate + H+, proton + dGDP → Adenosine 5-diphosphate + dGTP in the chloroplast. ATP:dGDP phosphotransferase (EC 2.7.4.6), encoded by At4g11010 or At4g23900 or At5g63310.

MetaCyc:photosynthesis light reactions I (plastocyanin)
- Nicotinamide adenine dinucleotide phosphate + H+, proton + 2 Reduced ferredoxin ⇌ Nicotinamide adenine dinucleotide phosphate - reduced + 2 Oxidized ferredoxin in the chloroplast. Ferredoxin:NADP+ oxidoreductase (EC 1.18.1.2), encoded by ATJea_1G28540 and ATJea_5G64960.

MetaCyc:L-valine degradation I
- alpha-Ketoglutarate, 2-Oxoglutarate + L-Valine ⇌ Glutamate + 3-Methyl-2-oxobutanoate in the chloroplast. L-Valine:2-oxoglutarate aminotransferase (EC 2.6.1.42), encoded by ATJea_3G45270.

MetaCyc:L-phenylalanine biosynthesis III (cytosolic, plants)
- H+, proton + Prephenate ⇌ H2O, water + CO2, carbon dioxide + Phenylpyruvate in the chloroplast. prephenate hydro-lyase (decarboxylating; phenylpyruvate-forming) (EC 4.2.1.91, 4.2.1.51), encoded by ATJea_1G17090 or ATJea_2G27090 or ATJea_3G16920 or ATJea_5G29450.

MetaCyc:L-citrulline degradation
- Adenosine 5-triphosphate + Carbamate ⇌ Adenosine 5-diphosphate + H+, proton + Carbamoyl phosphate in the chloroplast. ATP:carbamate phosphotransferase (EC 6.3.5.5), encoded by ATJea_1G36610 or ATJea_3G36750.
- L-Ornithine + Carbamoyl phosphate ⇌ Orthophosphate + L-Citrulline in the chloroplast. Carbamoyl-phosphate:L-ornithine carbamoyltransferase (EC 2.1.3.3), encoded by ATJea_1G67630.

MetaCyc:L-threonine biosynthesis
- Adenosine 5-triphosphate + Homoserine → Adenosine 5-diphosphate + H+, proton + O-Phosphohomoserine in the chloroplast. H-Ser kinase (EC 2.7.1.39), encoded by ATJea_2G17300.
- H2O, water + O-Phosphohomoserine → Orthophosphate + L-Threonine in the chloroplast. O-phospho-L-homoserine phosphate-lyase (adding water;L-threonine-forming) (EC 4.2.3.1), encoded by ATJea_1G65200 or ATJea_4G36740.

Fatty acid metabolism
- [FA0705] CoA 3:1;O2 [Malonyl-Coenzyme A] + holo-[acyl-carrier-protein] ⇌ Coenzyme A + Malonyl-acyl-carrier-protein in the chloroplast. malonyl-CoA:[acyl-carrier-protein] S-malonyltransferase (EC 2.3.1.39, 2.3.1.85, 2.3.1.86, 2.3.1.-), encoded by ATJea_2G29300.

MetaCyc:3-dehydroquinate biosynthesis I
- H2O, water + Phosphoenolpyruvate + Erythrose 4-phosphate ⇌ Orthophosphate + 3-Deoxy-D-arabino-heptulosonate-7-phosphate in the chloroplast. Phosphoenolpyruvate:D-erythrose-4-phosphate C-(1-carboxyvinyl)transferase (phosphate hydrolysing, 2-carboxy-2-oxoethyl-forming) (EC 2.5.1.54), encoded by ATJea_1G30800 or ATJea_4G40430 or ATJea_4G46880.
- 3-Deoxy-D-arabino-heptulosonate-7-phosphate → Orthophosphate + 3-Dehydroquinate in the chloroplast. 2-Dehydro-3-deoxy-D-arabino-heptonate 7-phosphate phosphate-lyase (cyclyzing) (EC 4.2.3.4), encoded by ATJea_5G64890.

MetaCyc:L-isoleucine degradation I
- alpha-Ketoglutarate, 2-Oxoglutarate + H+, proton + L-Isoleucine ⇌ Glutamate + (S)-3-Methyl-2-oxopentanoic acid in the chloroplast. L-Isoleucine:2-oxoglutarate aminotransferase (EC 2.6.1.42), encoded by ATJea_3G45270.

MetaCyc:UDP-N-acetyl-D-glucosamine biosynthesis II
- alpha-D-Glucose 6-phosphate ⇌ D-Fructose 6-phosphate in the chloroplast. alpha-D-Glucose 6-phosphate ketol-isomerase (EC 5.3.1.9), encoded by ATJea_4G31440.

MetaCyc:sucrose degradation III (sucrose invertase)
- alpha-D-Glucose 6-phosphate ⇌ D-Fructose 6-phosphate in the chloroplast. alpha-D-Glucose 6-phosphate ketol-isomerase (EC 5.3.1.9), encoded by ATJea_4G31440.

MetaCyc:gallate biosynthesis
- 3-Dehydroquinate ⇌ H2O, water + 3-Dehydroshikimate in the chloroplast. 3-dehydroquinate hydro-lyase (EC 4.2.1.10), encoded by ATJea_3G15580.

MetaCyc:L-proline biosynthesis I (from L-glutamate)
- L-glutamic ⇌ H2O, water + H+, proton + (S)-1-pyrroline-5-carboxylate in the chloroplast. (spontaneous), no gene assigned.

MetaCyc:L-proline biosynthesis III (from L-ornithine)
- L-glutamic ⇌ H2O, water + H+, proton + (S)-1-pyrroline-5-carboxylate in the chloroplast. (spontaneous), no gene assigned.
- alpha-Ketoglutarate, 2-Oxoglutarate + L-Ornithine + H+, proton ⇌ Glutamate + L-glutamic in the chloroplast. L-ornithine:2-oxo-acid aminotransferase (EC 2.6.1.13), no gene assigned. Evidence and GPR from Uniprot or BRENDA

MetaCyc:L-proline degradation I
- L-glutamic ⇌ H2O, water + H+, proton + (S)-1-pyrroline-5-carboxylate in the chloroplast. (spontaneous), no gene assigned.

MetaCyc:seleno-amino acid biosynthesis (plants)
- O-Acetyl-L-serine + Hydrogen selenide → Acetate + H+, proton + L-Selenocysteine in the chloroplast. O3-Acetyl-L-serine acetate-lyase (adding hydrogen sulfide) (EC 2.5.1.47), encoded by ATJea_2G42750.
- H2O, water + L-Selenocystathionine → Ammonia + Pyruvate + Selenohomocysteine in the chloroplast. selenocystathionine L-homocysteine-lyase (deaminating) (EC 4.4.1.13), encoded by At3g57050.

MetaCyc:beta-carotene biosynthesis
- Lycopene → gamma-carotene in the chloroplast. carotenoid beta-end group lyase (decyclizing) (EC 5.5.1.19), no gene assigned.
- gamma-carotene → beta-Carotene in the chloroplast. carotenoid beta-end group lyase (decyclizing) (EC 5.5.1.19), no gene assigned.

MetaCyc:violaxanthin, antheraxanthin and zeaxanthin interconversion
- O2, oxygen + 2 H+, proton + 2 Reduced ferredoxin + Zeaxanthin → H2O, water + 2 Oxidized ferredoxin + Antheraxanthin in the chloroplast. zeaxanthin,NADH:oxygen oxidoreductase (EC 1.14.15.21), encoded by ATJea_5G65780.
- O2, oxygen + 2 H+, proton + 2 Reduced ferredoxin + Antheraxanthin → H2O, water + 2 Oxidized ferredoxin + Violaxanthin in the chloroplast. zeaxanthin,NADH:oxygen oxidoreductase (EC 1.14.15.21), encoded by ATJea_5G65780.

MetaCyc:neoxanthin biosynthesis
- Violaxanthin ⇌ neoxanthin in the chloroplast. violaxanthin-neoxanthin isomerase (epoxide-opening) (EC 5.3.99.9), no gene assigned.
- neoxanthin ⇌ 9'-cis-Neoxanthin in the chloroplast. rxn04758 (EC 1.14.15.24), encoded by ATJea_4G32540 or ATJea_5G51440.

MetaCyc:abscisic acid biosynthesis
- O2, oxygen + 9'-cis-Neoxanthin ⇌ Xanthoxin + C25-Allenic-apo-aldehyde in the chloroplast. 9'-cis-Neoxanthin:9-cis-epoxycarotenoid dioxygenase (EC 1.13.11.51), encoded by ATJea_3G23550.

MetaCyc:zeaxanthin biosynthesis
- O2, oxygen + 2 H+, proton + 2 Reduced ferredoxin + beta-Carotene → H2O, water + 2 Oxidized ferredoxin + beta-Cryptoxanthin in the chloroplast. beta-carotene,reduced ferredoxin [iron-sulfur] cluster:oxygen 3-oxidoreductase (EC 1.14.15.24), encoded by ATJea_4G32540 or ATJea_5G51440.
- O2, oxygen + 2 H+, proton + 2 Reduced ferredoxin + beta-Cryptoxanthin → H2O, water + 2 Oxidized ferredoxin + Zeaxanthin in the chloroplast. beta-cryptoxanthin,reduced ferredoxin [iron-sulfur] cluster:oxygen 3-oxidoreductase (EC 1.14.15.24), encoded by ATJea_4G32540 or ATJea_5G51440.

MetaCyc:GDP-alpha-D-glucose biosynthesis
- beta-D-glucose 6-phosphate ⇌ Glucose 1-phosphate in the chloroplast. Phosphoglucomutase (EC 5.4.2.2), encoded by ATJea_5G50700.
- 2 H+, proton + Glucose 1-phosphate ⇌ D-Glucose 6-phosphate in the chloroplast. alpha-D-glucose 1,6-phosphomutase (EC 5.4.2.2), encoded by ATJea_5G50700.

MetaCyc:dTDP-beta-L-rhamnose biosynthesis
- beta-D-glucose 6-phosphate ⇌ Glucose 1-phosphate in the chloroplast. Phosphoglucomutase (EC 5.4.2.2), encoded by ATJea_5G50700.
- 2 H+, proton + Glucose 1-phosphate ⇌ D-Glucose 6-phosphate in the chloroplast. alpha-D-glucose 1,6-phosphomutase (EC 5.4.2.2), encoded by ATJea_5G50700.

MetaCyc:ascorbate glutathione cycle
- Hydrogen peroxide + 2 Ascorbate → 2 H2O, water + 2 Monodehydroascorbate in the chloroplast. L-ascorbate peroxidase (EC 1.11.1.11), encoded by ATJea_1G69690 or ATJea_4G15960.

MetaCyc:CO2 fixation into oxaloacetate (anaplerotic)
- H+, proton + Bicarbonate ⇌ H2O, water + CO2, carbon dioxide in the chloroplast. carbonate hydro-lyase (carbon-dioxide-forming) (EC 4.2.1.1), encoded by ATJea_3G10560.

MetaCyc:cyanate degradation
- H+, proton + Bicarbonate ⇌ H2O, water + CO2, carbon dioxide in the chloroplast. carbonate hydro-lyase (carbon-dioxide-forming) (EC 4.2.1.1), encoded by ATJea_3G10560.

MetaCyc:sulfate activation for sulfonation
- Adenosine 5-triphosphate + Sulfate + H+, proton → Diphosphate, Pyrophosphate + Adenosine 5-phosphosulfate in the chloroplast. ATP sulfurylase (EC 2.7.7.4), encoded by ATJea_3G32070 or ATJea_4G21580 or ATJea_5G43120.
- Adenosine 5-triphosphate + 3 H+, proton + Adenosine 5-phosphosulfate → Adenosine 5-diphosphate + 3'-Phosphoadenylyl sulfate in the chloroplast. ATP:adenylylsulfate 3'-phosphotransferase (EC 2.7.1.25), encoded by At2g14750 or At4g39940 or At5g67520. Imported from aragem model, gpr from Uniprot

MetaCyc:UMP biosynthesis I
- H2O, water + 2 Adenosine 5-triphosphate + Glutamine + Bicarbonate → 2 Adenosine 5-diphosphate + Orthophosphate + Glutamate + 2 H+, proton + Carbamoyl phosphate in the chloroplast. CBP synthase (EC 6.3.5.5), encoded by ATJea_1G36610 and ATJea_3G36750.

UMP synthesis
- H2O, water + 2 Adenosine 5-triphosphate + Glutamine + Bicarbonate → 2 Adenosine 5-diphosphate + Orthophosphate + Glutamate + 2 H+, proton + Carbamoyl phosphate in the chloroplast. CBP synthase (EC 6.3.5.5), encoded by ATJea_1G36610 and ATJea_3G36750.

MetaCyc:L-glutamine biosynthesis I
- Adenosine 5-triphosphate + Ammonia + Glutamate → Adenosine 5-diphosphate + Orthophosphate + Glutamine + H+, proton in the chloroplast. Gln synthetase (EC 6.3.1.2), encoded by ATJea_5G35950.

glutamine synthesis
- Adenosine 5-triphosphate + Ammonia + Glutamate → Adenosine 5-diphosphate + Orthophosphate + Glutamine + H+, proton in the chloroplast. Gln synthetase (EC 6.3.1.2), encoded by ATJea_5G35950.

THF recycling
- Adenosine 5-triphosphate + Formate + 5,6,7,8-Tetrahydrofolate → Adenosine 5-diphosphate + Orthophosphate + 10-Formyltetrahydrofolate in the chloroplast. For-THF ligase (EC 6.3.4.3), no gene assigned.

MetaCyc:NADP biosynthesis
- Adenosine 5-triphosphate + Nicotinamide adenine dinucleotide → Nicotinamide adenine dinucleotide phosphate + Adenosine 5-diphosphate + H+, proton in the chloroplast. NAD kinase (EC 2.7.1.23), encoded by ATJea_1G30010.

NADP synthesis
- Adenosine 5-triphosphate + Nicotinamide adenine dinucleotide → Nicotinamide adenine dinucleotide phosphate + Adenosine 5-diphosphate + H+, proton in the chloroplast. NAD kinase (EC 2.7.1.23), encoded by ATJea_1G30010.

MetaCyc:nitrate reduction II (assimilatory)
- 8 H+, proton + Nitrite + 6 Reduced ferredoxin → 2 H2O, water + Ammonia + 6 Oxidized ferredoxin in the chloroplast. Fd-NO2 reductase (EC 1.7.7.1), encoded by ATJea_2G16100.

nitrate assimilation
- 8 H+, proton + Nitrite + 6 Reduced ferredoxin → 2 H2O, water + Ammonia + 6 Oxidized ferredoxin in the chloroplast. Fd-NO2 reductase (EC 1.7.7.1), encoded by ATJea_2G16100.

pyrophosphate recycling
- H2O, water + Diphosphate, Pyrophosphate → 2 Orthophosphate + H+, proton in the chloroplast. inorganic PPiase (EC 3.6.1.1), encoded by ATJea_5G18060.
- Uridine triphosphate + H+, proton + Glucose 1-phosphate ⇌ Diphosphate, Pyrophosphate + UDP-Glucose in the chloroplast. UDPG pyrophosphorylase (EC 2.7.7.9), encoded by ATJea_3G51440.

NAD synthesis
- glycerone phosphate + iminoaspartate → 2 H2O, water + Orthophosphate + H+, proton + quinolinate in the chloroplast. Quinolinate synthase (EC 2.5.1.72), encoded by ATJea_5G49270.
- 2 H+, proton + 5-Phosphoribosyl 1-pyrophosphate + quinolinate → CO2, carbon dioxide + Diphosphate, Pyrophosphate + Nicotinic acid ribonucleotide in the chloroplast. quinolinic acid phosphoribosyltransferase (EC 2.4.2.19), no gene assigned.

PRPP synthesis
- Adenosine 5-triphosphate + D-Ribose 5-phosphate → Adenosine 5-monophosphate + H+, proton + 5-Phosphoribosyl 1-pyrophosphate in the chloroplast. R5P diphosphokinase (EC 2.7.6.1), encoded by ATJea_1G19590 or ATJea_1G38890 or ATJea_2G34440 or ATJea_2G43540.

ADN salvage
- Adenosine 5-triphosphate + D-Ribose → Adenosine 5-diphosphate + H+, proton + D-Ribose 5-phosphate in the chloroplast. Ribokinase (EC 2.7.1.15), encoded by ATJea_1G25900.

pyruvate decarboxylation
- (R)-N6-lipoyl-L-lysyl-[protein] + 2-(alpha-Hydroxyethyl)thiamine diphosphate → ThPP, Thiamine pyrophosphate + (R)-N6-(S8-acetyldihydrolipoyl)-L-lysine residue in the chloroplast. Pyr dehydrogenase (EC 1.2.4.1), encoded by ATJea_1G10090 or ATJea_1G36830 or ATJea_2G33660.
- Coenzyme A + (R)-N6-(S8-acetyldihydrolipoyl)-L-lysine residue ⇌ [FA0705] CoA 2:0 [Acetyl coenzyme A] + (R)-N6-dihydrolipoyl-L-lysyl-(protein) in the chloroplast. DHL acetyltransferase (EC 2.3.1.12), encoded by ATJea_1G40600 or ATJea_3G34840.

MetaCyc:UDP-alpha-D-galactose biosynthesis
- UDP-Glucose ⇌ UDP-alpha-D-galactose in the chloroplast. UDPG epimerase (EC 5.1.3.2), encoded by ATJea_2G37980.

UDP-galactose synthesis
- UDP-Glucose ⇌ UDP-alpha-D-galactose in the chloroplast. UDPG epimerase (EC 5.1.3.2), encoded by ATJea_2G37980.

lysophosphatidic acid synthesis, chloroplast
- sn-Glycerol 3-phosphate [chloroplast] + [FA0706] 16:0-acp [Hexadecanoyl-[acyl-carrier-protein]] [chloroplast] → holo-[acyl-carrier-protein] [chloroplast] + [GP1005] LPA(16:0/0:0) [chloroplastMembrane]. glycerol 3-phosphate acyltransferase (EC 2.3.1.15), encoded by ATJea_1G38690. PMID 16774646.
- sn-Glycerol 3-phosphate [chloroplast] + [FA0706] 18:1(9Z)-acp [Oleoyl-(acyl-carrier-protein)] [chloroplast] → holo-[acyl-carrier-protein] [chloroplast] + [GP1005] LPA(18:1(9Z)/0:0), prokaryotic [chloroplastMembrane]. glycerol 3-phosphate acyltransferase (EC 2.3.1.15), encoded by ATJea_1G38690. PMID 16774646.

phosphatidic acid synthesis, chloroplast
- [FA0706] 16:0-acp [Hexadecanoyl-[acyl-carrier-protein]] [chloroplast] + [GP1005] LPA(16:0/0:0) [chloroplastMembrane] → holo-[acyl-carrier-protein] [chloroplast] + [GP1001] PA(16:0/16:0) [chloroplastMembrane]. 1-acyl-sn-glycerol-3-phosphate acyltransferase (EC 2.3.1.n4), encoded by ATJea_4G37480. PMID 15169931.
- [FA0706] 16:0-acp [Hexadecanoyl-[acyl-carrier-protein]] [chloroplast] + [GP1005] LPA(18:1(9Z)/0:0), prokaryotic [chloroplastMembrane] → holo-[acyl-carrier-protein] [chloroplast] + [GP1001] PA(18:1(9Z)/16:0), prokaryotic [chloroplastMembrane]. 1-acyl-sn-glycerol-3-phosphate acyltransferase (EC 2.3.1.n4), encoded by ATJea_4G37480. PMID 15169931.

CDP-diacylglycerol synthesis, chloroplast
- Cytidine triphosphate [chloroplast] + H+, proton [chloroplast] + [GP1001] PA(18:1(9Z)/16:0), prokaryotic [chloroplastMembrane] → Diphosphate, Pyrophosphate [chloroplast] + [GP1301] CDP-DG(18:1(9Z)/16:0), prokaryotic [chloroplastMembrane]. CDP-diacylglycerol synthase (EC 2.7.7.41), encoded by ATJea_2G44170 or ATJea_3G55750.

phosphatidylglycerophosphate synthesis, chloroplast
- sn-Glycerol 3-phosphate [chloroplast] + [GP1301] CDP-DG(18:1(9Z)/16:0), prokaryotic [chloroplastMembrane] → Cytidine 5-monophosphate [chloroplast] + H+, proton [chloroplast] + [GP0501] PGP(18:1(9Z)/16:0), prokaryotic [chloroplastMembrane]. phosphatidylglycerol-phosphate synthase (EC 2.7.8.5), encoded by ATJea_2G38160.

sulfolipid synthesis, eukaryotic pathway
- UDP-6-sulfoquinovose [chloroplast] + [GL0201] DG(16:0/18:2(9Z,12Z)), eukaryotic [chloroplastMembrane] → Uridine diphosphate [chloroplast] + H+, proton [chloroplast] + [GL0501] SQDG(16:0/18:2(9Z,12Z)), eukaryotic [chloroplastMembrane]. sulfoquinovosyl transferase (EC 2.4.1.-), encoded by ATJea_5G10220.
- O2, oxygen [chloroplast] + 2 H+, proton [chloroplast] + 2 Reduced ferredoxin [chloroplast] + [GL0501] SQDG(16:0/18:2(9Z,12Z)), eukaryotic [chloroplastMembrane] → 2 H2O, water [chloroplast] + 2 Oxidized ferredoxin [chloroplast] + [GL0501] SQDG(16:0/18:3(9Z,12Z,15Z)), eukaryotic [chloroplastMembrane]. sn-2 acyl-lipid omega-3 desaturase, chloroplastic (EC 1.14.19.35), encoded by ATJea_3G20040 or ATJea_5G14470. PMID 15545277.

MetaCyc:sulfoquinovosyl diacylglycerol biosynthesis
- UDP-Glucose + H+, proton + Sulfite → H2O, water + UDP-6-sulfoquinovose in the chloroplast. UDP-sulfoquinovose synthase (EC 3.13.1.1), encoded by ATJea_4G39960.

lipid remodeling, heat shock stress
- H2O, water [chloroplast] + [GL0501] MGDG(18:2(9Z,12Z)_18:3(9Z,12Z,15Z)) [chloroplastMembrane] → H+, proton [chloroplast] + [FA0101] FA 18:3(9Z,12Z,15Z) [chloroplastMembrane] + [GL0401] MGMG(0:0/18:2(9Z,12Z)) [chloroplast]. heat Inducible Lipase (EC 3.1.1.-), no gene assigned.

MetaCyc:alpha-linolenate metabolites biosynthesis
- O2, oxygen [chloroplast] + [FA0101] FA 18:3(9Z,12Z,15Z) [chloroplastMembrane] → [FA0200] FA 18:3;O2 [(9Z,11E,15Z)-(13S)-Hydroperoxyoctadeca-9,11,15-trienoate] [chloroplastMembrane]. 13-lipoperoxidase (EC 1.13.11.12), encoded by ATJea_1G60260 or ATJea_1G64940 or ATJea_3G41170.

MetaCyc:traumatin and (Z)-3-hexen-1-yl acetate biosynthesis
- O2, oxygen [chloroplast] + [FA0101] FA 18:3(9Z,12Z,15Z) [chloroplastMembrane] → [FA0200] FA 18:3;O2 [(9Z,11E,15Z)-(13S)-Hydroperoxyoctadeca-9,11,15-trienoate] [chloroplastMembrane]. 13-lipoperoxidase (EC 1.13.11.12), encoded by ATJea_1G60260 or ATJea_1G64940 or ATJea_3G41170.

MetaCyc:geranyl diphosphate biosynthesis
- [PR0101] Isopentenyl_diphosphate + Dimethylallyl_diphosphate → Diphosphate, Pyrophosphate + Geranyl_diphosphate in the chloroplast. dimethylallyltranstransferase_d0 (EC 2.5.1.1), no gene assigned.

MetaCyc:trans, trans-farnesyl diphosphate biosynthesis
- [PR0101] Isopentenyl_diphosphate + Dimethylallyl_diphosphate → Diphosphate, Pyrophosphate + Geranyl_diphosphate in the chloroplast. dimethylallyltranstransferase_d0 (EC 2.5.1.1), no gene assigned.
- [PR0101] Isopentenyl_diphosphate + Geranyl_diphosphate → Diphosphate, Pyrophosphate + [PR010301] trans_trans-Farnesyl_diphosphate in the chloroplast. (2E,6E)-farnesyl diphosphate synthase (EC 2.5.1.10), encoded by ATJea_2G15240 or ATJea_3G23610 or ATJea_3G23640 or ATJea_3G38270 or ATJea_3G38980 or (ATJea_2G18610 and ATJea_4G45350) or (ATJea_4G43720 and ATJea_4G45350).

MetaCyc:polyisoprenoid biosynthesis
- [PR0101] Isopentenyl_diphosphate + Geranyl_diphosphate → Diphosphate, Pyrophosphate + [PR010301] trans_trans-Farnesyl_diphosphate in the chloroplast. (2E,6E)-farnesyl diphosphate synthase (EC 2.5.1.10), encoded by ATJea_2G15240 or ATJea_3G23610 or ATJea_3G23640 or ATJea_3G38270 or ATJea_3G38980 or (ATJea_2G18610 and ATJea_4G45350) or (ATJea_4G43720 and ATJea_4G45350).

MetaCyc:geranylgeranyl diphosphate biosynthesis
- [PR0101] Isopentenyl_diphosphate + [PR010301] trans_trans-Farnesyl_diphosphate ⇌ Diphosphate, Pyrophosphate + Geranylgeranyl_diphosphate in the chloroplast. geranylgeranyl pyrophosphate synthetase d0 (EC 2.5.1.29), encoded by ATJea_2G15240 or ATJea_2G18610 or ATJea_3G23610 or ATJea_3G23640 or ATJea_3G38270 or ATJea_3G38980 or ATJea_4G43720 or At1g17050 or At1g78510 or (ATJea_2G18610 and ATJea_4G45350) or (ATJea_4G43720 and ATJea_4G45350).

MetaCyc:plaunotol biosynthesis
- [PR0101] Isopentenyl_diphosphate + [PR010301] trans_trans-Farnesyl_diphosphate ⇌ Diphosphate, Pyrophosphate + Geranylgeranyl_diphosphate in the chloroplast. geranylgeranyl pyrophosphate synthetase d0 (EC 2.5.1.29), encoded by ATJea_2G15240 or ATJea_2G18610 or ATJea_3G23610 or ATJea_3G23640 or ATJea_3G38270 or ATJea_3G38980 or ATJea_4G43720 or At1g17050 or At1g78510 or (ATJea_2G18610 and ATJea_4G45350) or (ATJea_4G43720 and ATJea_4G45350).

MetaCyc:alpha-carotene biosynthesis
- Lycopene → delta-Carotene in the chloroplast. carotenoid psi-end group lyase (decyclizing); 5.5.1.18, encoded by ATJea_5G55760.
- delta-Carotene → alpha-Carotene in the chloroplast. carotenoid beta-end group lyase (decyclizing); 5.5.1.19, no gene assigned.

MetaCyc:lutein biosynthesis
- delta-Carotene → alpha-Carotene in the chloroplast. carotenoid beta-end group lyase (decyclizing); 5.5.1.19, no gene assigned.

MetaCyc:L-asparagine biosynthesis I
- H2O, water + Adenosine 5-triphosphate + Aspartate + Glutamine → Diphosphate, Pyrophosphate + Adenosine 5-monophosphate + Glutamate + H+, proton + L-Asparagine in the chloroplast. L-aspartate:L-glutamine amido-ligase (AMP-forming) (EC 6.3.5.4), no gene assigned.

MetaCyc:4-aminobenzoate biosynthesis I
- Glutamine + H+, proton + Chorismate → Glutamate + 4-Amino-4-deoxychorismate in the chloroplast. chorismate:L-glutamine aminotransferase; 2.6.1.85, encoded by ATJea_2G28100.
- 4-Amino-4-deoxychorismate → Pyruvate + H+, proton + 4-Aminobenzoate; p-ABA in the chloroplast. 4-amino-4-deoxychorismate pyruvate-lyase; 4.1.3.38, encoded by (ATJea_2G28830 and ATJea_5G56620 and At3g55870) or (ATJea_2G28830 and ATJea_5G56620 and At5g05730).